Glycolysis / Gluconeogenesis in Brachyspira pilosicoli P43/6/78
Subsystem of Path2Models BMID000000142618, a genome-scale metabolic model of Brachyspira pilosicoli P43/6/78. It holds 39 reactions and 31 genes.
The model assigns no subsystems; reactions are grouped by the KEGG pathway of their KEGG reaction, so a group may be only a fragment of its pathway. Arrows are two-way because the pipeline did not curate directions.

1. D-fructose-1,6-bisphosphate D-glyceraldehyde-3-phosphate-lyase (glycerone-phosphate-forming) (MNXR2184_i), EC 4.1.2.13
   D-fructofuranose 1,6-bisphosphate(4-) <-> D-glyceraldehyde 3-phosphate + glycerone phosphate  (intracellular)
   Genes: BPP43_07185

2. D-glyceraldehyde-3-phosphate:NAD+ oxidoreductase (phosphorylating) (MNXR2549_i), EC 1.2.1.12, 1.2.1.13, 1.2.1.59
   H(+) + NADH(2-) + 3-phosphonato-D-glyceroyl phosphate(4-) <-> D-glyceraldehyde 3-phosphate + NAD(+) + phosphate  (intracellular)
   Genes: BPP43_00995

3. D-glyceraldehyde-3-phosphate aldose-ketose-isomerase (MNXR5115_i), EC 5.3.1.1
   glycerone phosphate <-> D-glyceraldehyde 3-phosphate  (intracellular)
   Genes: BPP43_11870

4. D-glyceraldehyde-3-phosphate:NADP+ oxidoreductase (phosphorylating) (MNXR2550_i), EC 1.2.1.13, 1.2.1.59
   H(+) + 3-phosphonato-D-glyceroyl phosphate(4-) + NADPH <-> NADP(+) + D-glyceraldehyde 3-phosphate + phosphate  (intracellular)
   Genes: BPP43_00995

5. Ethanol:NADP+ oxidoreductase (MNXR649_i), EC 1.1.1.1, 1.1.1.184, 1.1.1.191, 1.1.1.2, 1.1.1.21, 1.1.1.215, 1.1.1.263, 1.1.1.265, 1.1.1.283, 1.1.1.71, 1.1.1.72, 1.1.1.79, 1.1.1.91
   H(+) + NADPH + acetaldehyde <-> ethanol + NADP(+)  (intracellular)
   Genes: BPP43_06865 or BPP43_09755

6. ethanol:NAD+ oxidoreductase (MNXR648_i), EC 1.1.1.1, 1.1.1.6, 1.1.1.71, 1.1.1.78
   H(+) + NADH(2-) + acetaldehyde <-> ethanol + NAD(+)  (intracellular)
   Genes: BPP43_06865 or BPP43_09755

7. ethanol:cytochrome c oxidoreductase (MNXR59803_i), EC 1.1.2.8
   2 H(+) + 2 ferrocytochrome c + acetaldehyde <-> 2 ferricytochrome c + ethanol  (intracellular)
   Genes: BPP43_06865 or BPP43_09755

8. ethanol:cytochrome c oxidoreductase (MNXR61040_i), EC 1.1.2.7
   2 H(+) + 2 a reduced cytochrome cL + acetaldehyde <-> ethanol + 2 Cytochrome cL  (intracellular)
   Genes: BPP43_06865 or BPP43_09755

9. (S)-Lactate:NAD+ oxidoreductase (MNXR3215_i), EC 1.1.1.27
   H(+) + NADH(2-) + pyruvate <-> (S)-lactate + NAD(+)  (intracellular)
   Genes: BPP43_03610

10. enzyme N6-(dihydrolipoyl)lysine:NAD+ oxidoreductase (MNXR60456_i), EC 1.8.1.4
   H(+) + NADH(2-) + Enzyme N6-(lipoyl)lysine <-> dihydrolipoylprotein + NAD(+)  (intracellular)
   Genes: BPP43_07670 or BPP43_07675 or BPP43_07680 or BPP43_07685 or BPP43_10395 or BPP43_10400

11. acetyl-CoA:enzyme N6-(dihydrolipoyl)lysine S-acetyltransferase (MNXR15075_i), EC 2.3.1.12
   dihydrolipoylprotein + acetyl-CoA(4-) <-> CoA + [Dihydrolipoyllysine-residue acetyltransferase] S-acetyldihydrolipoyllysine  (intracellular)
   Genes: BPP43_10395 or BPP43_10400

12. R03270 (MNXR59470_i), EC 1.2.4.1
   H(+) + [Dihydrolipoyllysine-residue acetyltransferase] S-acetyldihydrolipoyllysine + Thiamine diphosphate <-> 2-Hydroxyethyl-ThPP + Enzyme N6-(lipoyl)lysine  (intracellular)
   Genes: BPP43_10395 or BPP43_10400

13. pyruvate:thiamin diphosphate acetaldehydetransferase (decarboxylating) (MNXR59103_i), EC 1.2.4.1, 2.2.1.6, 4.1.1.1
   H(+) + H(+) + pyruvate + Thiamine diphosphate <-> CO(2) + 2-Hydroxyethyl-ThPP  (intracellular)
   Genes: BPP43_02125 or BPP43_02130 or BPP43_08440 or BPP43_10395 or BPP43_10400

14. GTP:oxaloacetate carboxy-lyase (adding GTP;phosphoenolpyruvate-forming) (MNXR55831_i), EC 4.1.1.32
   H(+) + oxaloacetate + GTP <-> CO(2) + GDP(2-) + phosphoenolpyruvate  (intracellular)
   Genes: BPP43_05050

15. ITP:oxaloacetate carboxy-lyase (adding ITP; phosphoenolpyruvate-forming) (MNXR57656_i), EC 4.1.1.32, 4.1.1.49
   H(+) + CO(2) + phosphoenolpyruvate + IDP <-> ITP(3-) + oxaloacetate  (intracellular)
   Genes: BPP43_05050

16. ATP:oxaloacetate carboxy-lyase (transphosphorylating;phosphoenolpyruvate-forming) (MNXR4383_i), EC 4.1.1.49
   CO(2) + ADP + phosphoenolpyruvate <-> ATP + oxaloacetate  (intracellular)
   Genes: BPP43_05050

17. pyruvate:ferredoxin 2-oxidoreductase (CoA-acetylating) (MNXR56605_i), EC 1.2.7.-, 1.2.7.1
   H(+) + CO(2) + reduced ferredoxin + acetyl-CoA(4-) <-> CoA + oxidized ferredoxin + pyruvate  (intracellular)
   Genes: BPP43_10395 or BPP43_10400

18. ATP:pyruvate 2-O-phosphotransferase (MNXR4545_i), EC 2.7.1.40
   pyruvate + ATP <-> H(+) + ADP + phosphoenolpyruvate  (intracellular)
   Genes: BPP43_00335

19. 2-phospho-D-glycerate hydro-lyase (phosphoenolpyruvate-forming) (MNXR1898_i), EC 4.2.1.11
   H2O + phosphoenolpyruvate <-> 2-phospho-D-glycerate  (intracellular)
   Genes: BPP43_06850

20. 2-Phospho-D-glycerate 2,3-phosphomutase (MNXR4195_i), EC 5.4.2.1, 5.4.2.4
   3-phospho-D-glycerate <-> 2-phospho-D-glycerate  (intracellular)
   Genes: BPP43_10160

21. ATP:D-fructose-6-phosphate 1-phosphotransferase (MNXR39694_i), EC 2.7.1.11
   H(+) + D-fructofuranose 1,6-bisphosphate(4-) + ADP <-> ATP + beta-D-fructofuranose 6-phosphate(2-)  (intracellular)
   Genes: BPP43_10595 or BPP43_10750

22. D-Fructose-1,6-bisphosphate 1-phosphohydrolase (MNXR39683_i), EC 3.1.3.11
   H2O + D-fructofuranose 1,6-bisphosphate(4-) <-> beta-D-fructofuranose 6-phosphate(2-) + phosphate  (intracellular)
   Genes: BPP43_10750 or BPP43_10595

23. alpha-D-Glucose 6-phosphate ketol-isomerase (MNXR35757_i), EC 5.3.1.9
   beta-D-fructofuranose 6-phosphate(2-) <-> alpha-D-glucose 6-phosphate(2-)  (intracellular)
   Genes: BPP43_05205

24. alpha-D-Glucose 1-phosphate 1,6-phosphomutase (MNXR34277_i), EC 5.4.2.10, 5.4.2.2, 5.4.2.5, 5.4.2.6, 5.4.2.8
   alpha-D-glucose 6-phosphate(2-) <-> alpha-D-glucose 1-phosphate(2-)  (intracellular)
   Genes: BPP43_09310

25. alpha-D-Glucose 6-phosphate ketol-isomerase (MNXR6501_i), EC 5.1.3.15, 5.3.1.9
   alpha-D-glucose 6-phosphate(2-) <-> beta-D-glucose 6-phosphate(2-)  (intracellular)
   Genes: BPP43_05205

26. D-glucose-6-phosphate aldose-ketose-isomerase (MNXR31472_i), EC 5.3.1.9
   beta-D-fructofuranose 6-phosphate(2-) <-> beta-D-glucose 6-phosphate(2-)  (intracellular)
   Genes: BPP43_05205

27. ATP:beta-D-glucose 6-phosphotransferase (MNXR5673_i), EC 2.7.1.1, 2.7.1.2
   H(+) + beta-D-glucose 6-phosphate(2-) + ADP <-> beta-D-glucose + ATP  (intracellular)
   Genes: BPP43_06465

28. D-glucose 1-epimerase (MNXR6549_i), EC 5.1.3.3
   beta-D-glucose <-> alpha-D-glucose  (intracellular)
   Genes: BPP43_05315 or BPP43_11785

29. ATP:alpha-D-glucose 6-phosphotransferase (MNXR14890_i), EC 2.7.1.1, 2.7.1.2
   H(+) + alpha-D-glucose 6-phosphate(2-) + ADP <-> ATP + alpha-D-glucose  (intracellular)
   Genes: BPP43_06465

30. alpha-D-Glucose 6-phosphate phosphohydrolase (MNXR14892_i), EC 3.1.3.9
   H2O + alpha-D-glucose 6-phosphate(2-) <-> phosphate + alpha-D-glucose  (intracellular)
   Genes: BPP43_06465

31. Polyphosphate:D-glucose 6-phosphotransferase (MNXR14977_i), EC 2.7.1.63
   an oligophosphate + alpha-D-glucose <-> an oligophosphate + alpha-D-glucose 6-phosphate(2-)  (intracellular)
   Genes: BPP43_06465

32. Polyphosphate:D-glucose 6-phosphotransferase (MNXR14975_i), EC 2.7.1.63
   beta-D-glucose + an oligophosphate <-> an oligophosphate + beta-D-glucose 6-phosphate(2-)  (intracellular)
   Genes: BPP43_06465

33. Arbutin 6-phosphate glucohydrolase (MNXR15930_i), EC 3.2.1.86
   H2O + arbutin 6-phosphate <-> hydroquinone + beta-D-glucose 6-phosphate(2-)  (intracellular)
   Genes: BPP43_07055 or BPP43_07060 or BPP43_07925

34. Salicin 6-phosphate glucohydrolase (MNXR54928_i), EC 3.2.1.86
   H2O + salicin-6-phosphate <-> salicyl alcohol + beta-D-glucose 6-phosphate(2-)  (intracellular)
   Genes: BPP43_07055 or BPP43_07060 or BPP43_07925

35. ADP:D-glucose 6-phosphotransferase (MNXR18585_i), EC 2.7.1.147
   H(+) + AMP + beta-D-glucose 6-phosphate(2-) <-> beta-D-glucose + ADP  (intracellular)
   Genes: BPP43_06465

36. ADP:D-glucose 6-phosphotransferase (MNXR18584_i), EC 2.7.1.147
   H(+) + AMP + alpha-D-glucose 6-phosphate(2-) <-> ADP + alpha-D-glucose  (intracellular)
   Genes: BPP43_06465

37. ADP:D-fructose-6-phosphate 1-phosphotransferase (MNXR39702_i), EC 2.7.1.146
   H(+) + AMP + D-fructofuranose 1,6-bisphosphate(4-) <-> ADP + beta-D-fructofuranose 6-phosphate(2-)  (intracellular)
   Genes: BPP43_10595 or BPP43_10750

38. ATP:3-phospho-D-glycerate 1-phosphotransferase (MNXR4189_i), EC 2.7.2.3
   3-phosphonato-D-glyceroyl phosphate(4-) + ADP <-> 3-phospho-D-glycerate + ATP  (intracellular)
   Genes: BPP43_00990

39. Protein-N(pai)-phosphohistidine:sugar N(pai)-phosphotransferase (MNXR15929_i), EC 2.7.1.69
   2 H(+) + arbutin 6-phosphate + Protein histidine <-> hydroquinone O-beta-D-glucopyranoside + Protein N(pi)-phospho-L-histidine  (intracellular)
   Genes: BPP43_01800

Genes: BPP43_07185, BPP43_06865, BPP43_09755, BPP43_03610, BPP43_00335, BPP43_06850, BPP43_10160, BPP43_00995, BPP43_11870, BPP43_10595, BPP43_10750, BPP43_05205, BPP43_09310, BPP43_06465, BPP43_05315, BPP43_11785, BPP43_00990, BPP43_01800, BPP43_07055, BPP43_07060, BPP43_07925, BPP43_05050, BPP43_10395, BPP43_10400, BPP43_02125, BPP43_02130, BPP43_08440, BPP43_07670, BPP43_07675, BPP43_07680, BPP43_07685